Valine, leucine, and isoleucine metabolism in Pseudomonas aeruginosa DK2
Subsystem of AGORA2 Pseudomonas aeruginosa DK2, a genome-scale metabolic model of Pseudomonas aeruginosa DK2, version 2.01. It holds 54 reactions and 101 genes.
Reactions are grouped by the subsystem they have in other AGORA2 strains.

1. (S)-2-methylbutanoyl-CoA:enzyme N6-(dihydrolipoyl)lysine S-(2-methylbutanoyl)transferase (2MEBCOADH), EC 2.3.1.168
   2-methylbutanoyl-CoA(4-) + dihydrolipoamide <=> S-(2-Methylbutanoyl)-dihydrolipoamide + CoA  (cytoplasm)
   Genes: PADK2_RS07250 or PADK2_RS14065

2. 3-methylbutanoyl-CoA:enzyme N6-(dihydrolipoyl)lysine (3MEBCOADH), EC 2.3.1.168
   dihydrolipoamide + Isovaleryl-CoA <=> S-(2-Methylbutanoyl)-dihydrolipoamide + CoA  (cytoplasm)
   Genes: PADK2_RS07250 or PADK2_RS14065

3. LPAMMBT2, EC 1.2.4.4
   2-Methyl-1-hydroxybutyl-TPP + lipoamide <=> S-(2-Methylbutanoyl)-dihydrolipoamide + Thiamine diphosphate  (cytoplasm)
   Genes: (PADK2_RS14070 or PADK2_RS07245) and (PADK2_RS14075 or PADK2_RS07240)

4. Branched-chain alpha-keto acid dehydrogenase, E1 component, beta subunit (EC 1.2.4.4) (3MOBDC2)
   3-methyl-2-oxobutanoate + H+ + Thiamine diphosphate => 2-Methyl-1-hydroxypropyl-TPP + CO2  (cytoplasm)
   Genes: (PADK2_RS14075 or PADK2_RS07240) and (PADK2_RS07245 or PADK2_RS14070)

5. LPAMMPT, EC 1.2.4.4
   2-Methyl-1-hydroxypropyl-TPP + lipoamide <=> S-(2-Methylpropanoyl)-dihydrolipoamide + Thiamine diphosphate  (cytoplasm)
   Genes: (PADK2_RS07240 or PADK2_RS14075) and (PADK2_RS07245 or PADK2_RS14070)

6. 2-methylpropanoyl-coa[c]:enzyme N6-(dihydrolipoyl)lysine (DHLCOALT), EC 2.3.1.168
   dihydrolipoamide + isobutyryl-CoA(4-) <=> S-(2-Methylpropanoyl)-dihydrolipoamide + CoA  (cytoplasm)
   Genes: PADK2_RS14065 or PADK2_RS07250

7. 3 methyl 2 oxopentanoate decarboxylase (3MOPDC2), EC 1.2.4.4
   3-methyl-2-oxopentanoate + H+ + Thiamine diphosphate => 2-Methyl-1-hydroxybutyl-TPP + CO2  (cytoplasm)
   Genes: (PADK2_RS14075 or PADK2_RS07240) and (PADK2_RS14070 or PADK2_RS07245)

8. 4-methyl-2-oxopentanoate decarboxylase (4MOPDC2), EC 1.2.4.4
   4-methyl-2-oxopentanoate + H+ + Thiamine diphosphate => 3-Methyl-1-hydroxybutyl-TPP + CO2  (cytoplasm)
   Genes: (PADK2_RS07240 or PADK2_RS14075) and (PADK2_RS14070 or PADK2_RS07245)

9. LPAMMBT, EC 1.2.4.4
   3-Methyl-1-hydroxybutyl-TPP + lipoamide <=> S-(3-Methylbutanoyl)-dihydrolipoamide + Thiamine diphosphate  (cytoplasm)
   Genes: (PADK2_RS14070 or PADK2_RS07245) and (PADK2_RS14075 or PADK2_RS07240)

10. (S)-2-Aceto-2-hydroxybutanoate pyruvate-lyase (carboxylating) (ACHBPL), EC 2.2.1.6
   2-Oxobutanoate + Hydroxy ethyl Thiamin diphosphate <=> (S)-2-Aceto-2-hydroxybutanoate + Thiamine diphosphate  (cytoplasm)
   Genes: 1093787.3.5047_7.peg or 1093787.3.5048_6.peg

11. (S)-2-Aceto-2-hydroxybutanoate isomerase (2AHBUTI), EC 1.1.1.86, 5.4.99.3
   (S)-2-Aceto-2-hydroxybutanoate <=> (R)-3-Hydroxy-3-methyl-2-oxopentanoate  (cytoplasm)
   Genes: WP_003095066.1 or PADK2_RS24920 or WP_003095066.1 or PADK2_RS24920

12. (R)-2,3-Dihydroxy-3-methylpentanoate:NADP+ oxidoreductase (23DHMPO), EC 1.1.1.86
   (R)-2,3-Dihydroxy-3-methylpentanoate + NADP+ <=> (R)-3-Hydroxy-3-methyl-2-oxopentanoate + H+ + NADPH  (cytoplasm)
   Genes: WP_003095066.1 or PADK2_RS24920 or WP_003095066.1 or PADK2_RS24920

13. ketol-acid reductoisomerase (2-Acetolactate) (KARA2), EC 1.1.1.86
   (S)-2-Aceto-2-hydroxybutanoate + H+ + NADPH <=> (R)-2,3-Dihydroxy-3-methylpentanoate + NADP+  (cytoplasm)
   Genes: 1093787.3.5046.peg

14. Dihydroxy-acid dehydratase (2,3-dihydroxy-3-methylpentanoate) (DHAD2), EC 4.2.1.9
   (R)-2,3-Dihydroxy-3-methylpentanoate => 3-methyl-2-oxopentanoate + H2O  (cytoplasm)
   Genes: 1093787.3.368.peg

15. Isoleucine Transaminase (ILETA), EC 2.6.1.42
   2-Oxoglutarate + L-isoleucine <=> 3-methyl-2-oxopentanoate + L-glutamate  (cytoplasm)
   Genes: 1093787.3.5378_18.peg

16. Leucine Transaminase (LEUTA), EC 2.6.1.42, 2.6.1.6, 2.6.1.67
   2-Oxoglutarate + L-leucine <=> 4-methyl-2-oxopentanoate + L-glutamate  (cytoplasm)
   Genes: 1093787.3.5378_18.peg

17. 2-oxoisovalerate dehydrogenase (acylating; 4-methyl-2-oxopentaoate) (OIVD1r), EC 1.2.1.25
   4-methyl-2-oxopentanoate + CoA + NAD+ <=> CO2 + Isovaleryl-CoA + NADH  (cytoplasm)

18. 3-Methylbutanoyl-CoA:(acceptor) 2,3-oxidoreductase (ACOAD8), EC 1.3.8.4
   FAD + Isovaleryl-CoA <=> 3-methylbut-2-enoyl-CoA(4-) + FADH2  (cytoplasm)
   Genes: WP_003117495.1 or PADK2_RS15565 or WP_003100385.1 or PADK2_RS14095

19. Methylcrotonyl-CoA carboxylase (MCCCr), EC 6.4.1.4
   3-methylbut-2-enoyl-CoA(4-) + ATP + Bicarbonate <=> trans-3-methylglutaconyl-CoA(5-) + ADP + H+ + phosphate  (cytoplasm)
   Genes: PADK2_RS15580 or (PADK2_RS15570 and unknown gene)

20. (S)-3-Hydroxy-3-methylglutaryl-CoA hydro-lyase (MGCOAH), EC 4.2.1.18
   Hydroxymethylglutaryl-CoA <=> trans-3-methylglutaconyl-CoA(5-) + H2O  (cytoplasm)
   Genes: PADK2_RS15575 or PADK2_RS15575

21. Valine Transaminase (VALTA), EC 2.6.1.42, 2.6.1.6
   2-Oxoglutarate + L-valine <=> 3-methyl-2-oxobutanoate + L-glutamate  (cytoplasm)
   Genes: 1093787.3.5378_18.peg

22. 3-methyl-2-oxobutanoate synthase (3MOBS), EC 2.3.3.13, 4.1.3.12
   3-Carboxy-3-hydroxy-4-methylpentanoate + CoA + H+ <=> 3-methyl-2-oxobutanoate + Acetyl-CoA + H2O  (cytoplasm)
   Genes: 1093787.3.1109.peg or 1093787.3.3972.peg

23. 2-oxoisovalerate dehydrogenase (acylating; 3-methyl-2-oxobutanoate) (OIVD2), EC 1.2.1.25
   3-methyl-2-oxobutanoate + CoA + NAD+ => CO2 + isobutyryl-CoA(4-) + NADH  (cytoplasm)

24. acyl-CoA dehydrogenase (Isobutiryl-CoA) (ACOADH2), EC 1.3.8.1
   2 isobutyryl-CoA(4-) + O2 => 2 2-Methylprop-2-enoyl-CoA + 2 H2O  (cytoplasm)
   Genes: PADK2_RS17540 or PADK2_RS23055 or PADK2_RS26385 or WP_003114543.1 or PADK2_RS12530

25. 2-Methylpropanoyl-coa[c]:(acceptor) 2,3-oxidoreductase (IBCOAMPO), EC 1.3.8.1, 1.3.8.7, 1.3.99.12
   FAD + isobutyryl-CoA(4-) <=> 2-Methylprop-2-enoyl-CoA + FADH2  (cytoplasm)
   Genes: PADK2_RS21905 or PADK2_RS19665 or PADK2_RS26465 or PADK2_RS21255 or PADK2_RS20535 or PADK2_RS20525 or PADK2_RS26470

26. Valine-pyruvate aminotransferase, reversible (VPAMTr), EC 2.6.1.66
   Pyruvate + L-valine <=> 3-methyl-2-oxobutanoate + L-alanine  (cytoplasm)
   Genes: 1093787.3.5075.peg

27. pyruvatethiamin diphosphate acetaldehydetransferase (ACLS_a), EC 2.2.1.6
   H+ + Pyruvate + Thiamine diphosphate => CO2 + Hydroxy ethyl Thiamin diphosphate  (cytoplasm)
   Genes: (PADK2_RS24930 and (WP_003095069.1 or PADK2_RS24925)) or WP_003114556.1 or PADK2_RS26570

28. 2-Acetolactate pyruvate-lyase (carboxylating) (ACLS_b), EC 2.2.1.6
   (S)-2-Acetolactate + Thiamine diphosphate <=> Hydroxy ethyl Thiamin diphosphate + Pyruvate  (cytoplasm)
   Genes: 1093787.3.5047_7.peg or 1093787.3.5048_6.peg

29. Lipoamide synthase (LPAMS), EC 1.2.4.1
   S-Acetyldihydrolipoamide + Thiamine diphosphate => Hydroxy ethyl Thiamin diphosphate + lipoamide  (cytoplasm)
   Genes: WP_003114556.1 or PADK2_RS26570

30. (S)-2-methylbutanoyl-coa[c]:acceptor 2,3-oxidoreductase (2MECOAOX), EC 1.3.8.1, 1.3.8.7, 1.3.99.12
   2-methylbutanoyl-CoA(4-) + FAD <=> 2-methylcrotonoyl-CoA(4-) + FADH2  (cytoplasm)
   Genes: PADK2_RS21905 or PADK2_RS26465 or PADK2_RS19665 or PADK2_RS26470 or PADK2_RS20535 or PADK2_RS21255 or PADK2_RS20525

31. 3-hydroxyisobutyryl-CoA hydrolase (3HBCOAHL), EC 3.1.2.4
   (S)-3-Hydroxyisobutyryl-CoA + H2O => 3-hydroxy-2-methylpropanoate + CoA + H+  (cytoplasm)
   Genes: PADK2_RS21915 or PADK2_RS21915

32. 3 hydroxyisobutyrate dehydrogenase (HIBD), EC 1.1.1.31
   3-hydroxy-2-methylpropanoate + NAD+ => 2-methyl-3-oxopropanoate + H+ + NADH  (cytoplasm)
   Genes: PADK2_RS21920 or PADK2_RS06570 or WP_003117505.1 or WP_003113156.1 or WP_003104396.1 or PADK2_RS27460 or PADK2_RS17555 or WP_003116998.1 or WP_003160006.1 or PADK2_RS16995 or WP_003117498.1 or WP_003118027.1 or PADK2_RS12520 or PADK2_RS09360 or PADK2_RS28665 or WP_003117711.1 or WP_003113156.1 or WP_003104396.1 or PADK2_RS21920 or PADK2_RS06570 or WP_003117505.1

33. methylmalonate-semialdehyde dehydrogenase (MMSAD1), EC 1.2.1.27
   2-methyl-3-oxopropanoate + CoA + NAD+ => CO2 + NADH + Propanoyl-CoA  (cytoplasm)
   Genes: PADK2_RS06565 or PADK2_RS00665 or PADK2_RS21900

34. 3-hydroxyisobutyrate dehydrogenase (HIBDkt), EC 1.1.1.31
   3-hydroxy-2-methylpropanoate + NAD+ => H+ + (S)-Methylmalonate semialdehyde + NADH  (cytoplasm)

35. (S)-Methylmalonate semialdehyde:NAD+ oxidoreductase (CoA-propanoylating) (MMTSAO), EC 1.2.1.27
   CoA + (S)-Methylmalonate semialdehyde + NAD+ => CO2 + NADH + Propanoyl-CoA  (cytoplasm)

36. (S)-2-methylbutanoyl-CoA:oxygen 2,3-oxidoreductase (ACOAD20), EC 1.3.8.1
   2 2-methylbutanoyl-CoA(4-) + O2 => 2 2-methylcrotonoyl-CoA(4-) + 2 H2O  (cytoplasm)
   Genes: PADK2_RS15565 or PADK2_RS18030 or PADK2_RS13665 or PADK2_RS10435 or PADK2_RS11745 or PADK2_RS17540 or PADK2_RS23055 or PADK2_RS26385 or PADK2_RS12530 or WP_003114543.1

37. L-2-aminohexanedioate:L-cysteine:L-valine ligase (AMP-forming, valine-inverting) (AHCVL)
   L-2-aminoadipate(1-) + 3 ATP + L-cysteine + H2O + L-valine <=> 3 AMP + delta(L-2-Aminoadipyl)-L-cysteinyl-D-valine + 3 H+ + 3 Diphosphate  (cytoplasm)
   Genes: WP_003110019.1

38. (2S)-alpha-Leucine 2,3-aminomutase (ALAM)
   L-leucine <=> (3R)-beta-Leucine  (cytoplasm)
   Genes: PADK2_RS03585

39. dihydroxy-acid dehydratase (2,3-dihydroxy-3-methylbutanoate) (DHAD1), EC 4.2.1.9
   (R)-2,3-Dihydroxy-3-methylbutanoate => 3-methyl-2-oxobutanoate + H2O  (cytoplasm)
   Genes: 1093787.3.368.peg

40. (2R,3S)-3-methylmalate:NAD+ oxidoreductase (IPMD2)
   D-erythro-3-Methylmalate + NAD+ => 2-Oxobutanoate + CO2 + NADH  (cytoplasm)
   Genes: 1093787.3.1786.peg

41. 3-isopropylmalate dehydrogenase (EC 1.1.1.85) (IPMDr)
   3-Carboxy-2-hydroxy-4-methylpentanoate + NAD+ <=> 3-Carboxy-4-methyl-2-oxopentanoate + H+ + NADH  (cytoplasm)
   Genes: 1093787.3.1786.peg

42. 2-Oxo-4-methyl-3-carboxypentanoate decarboxylation (OMCDC), EC 1.1.1.85
   3-Carboxy-4-methyl-2-oxopentanoate + H+ => 4-methyl-2-oxopentanoate + CO2  (cytoplasm)

43. 3-isopropylmalate dehydratase (IPPMIa), EC 4.2.1.33
   3-Carboxy-2-hydroxy-4-methylpentanoate <=> 2-Isopropylmaleate + H2O  (cytoplasm)
   Genes: 1093787.3.1783_15.peg or 1093787.3.1784_16.peg

44. 2-isopropylmalate hydratase (IPPMIb), EC 4.2.1.33
   2-Isopropylmaleate + H2O <=> 3-Carboxy-3-hydroxy-4-methylpentanoate  (cytoplasm)
   Genes: 1093787.3.1783_15.peg or 1093787.3.1784_16.peg

45. ketol-acid reductoisomerase (2,3-dihydroxy-3-methylbutanoate) (KARA1), EC 1.1.1.86
   (R)-2,3-Dihydroxy-3-methylbutanoate + NADP+ <=> (S)-2-Acetolactate + H+ + NADPH  (cytoplasm)
   Genes: 1093787.3.5046.peg

46. (S)-2-Acetolactate isomerase (ALACI), EC 5.4.99.3, 1.1.1.86
   (S)-2-Acetolactate <=> 2-Oxo-3-hydroxyisovalerate  (cytoplasm)
   Genes: 1093787.3.5046.peg

47. ketol-acid reductoisomerase (2,3-dihydroxy-3-methylbutanoate) (KARA3), EC 1.1.1.86
   (R)-2,3-Dihydroxy-3-methylbutanoate + NADP+ <=> 2-Oxo-3-hydroxyisovalerate + H+ + NADPH  (cytoplasm)
   Genes: 1093787.3.5046.peg

48. L-leucine:NAD+ oxidoreductase(deaminating) irreversible (LLEUD)
   H2O + L-leucine + NAD+ => 4-methyl-2-oxopentanoate + H+ + NADH + Ammonium  (cytoplasm)
   Genes: WP_003091859.1 or PADK2_RS07235

49. ile-L[c]:nad[c]+ oxidoreductase(deaminating) irreversible (L_ILE3MRi)
   H2O + L-isoleucine + NAD+ => 3-methyl-2-oxopentanoate + H+ + NADH + Ammonium  (cytoplasm)
   Genes: WP_003091859.1 or PADK2_RS07235

50. 2-Methylacetyl-CoA thiolase (MACCOAT), EC 2.3.1.16
   2-methylacetoacetyl-CoA(4-) + CoA => Acetyl-CoA + Propanoyl-CoA  (cytoplasm)
   Genes: PADK2_RS09740 or PADK2_RS25395 or PADK2_RS09365 or PADK2_RS04770 or PADK2_RS15635 or PADK2_RS07055 or PADK2_RS12525 or PADK2_RS17000 or WP_003113978.1

51. (2R,3S)-2-methylmalyl-CoA hydro-lyase (2-methylfumaryl-CoA-forming) (MMCOAHL)
   L-erythro-3-Methylmalyl-CoA <=> H2O + H+ + Mesaconyl-CoA  (cytoplasm)
   Genes: PADK2_RS27460 or PADK2_RS10705 or WP_003091874.1 or PADK2_RS10250 or WP_003116512.1 or WP_003104155.1 or WP_003117497.1 or WP_003087972.1 or WP_003114421.1 or PADK2_RS26390 or PADK2_RS22520 or WP_003117749.1 or WP_003116159.1 or WP_003114169.1 or WP_003086299.1 or WP_003087759.1 or WP_003101155.1 or PADK2_RS07195 or PADK2_RS09360

52. methylmalonate-semialdehyde dehydrogenase (malonic semialdehyde) (MMSAD3), EC 1.2.1.27
   CoA + 3-oxopropanoate + NAD+ => Acetyl-CoA + CO2 + NADH  (cytoplasm)
   Genes: PADK2_RS21900 or PADK2_RS00665 or PADK2_RS06565 or PADK2_RS01330

53. 3-oxoacid CoA-transferase (Succinyl-CoA: acetoacetate) (OCOAT1), EC 2.8.3.5
   Acetoacetate + Succinyl-CoA => Acetoacetyl-CoA + Succinate  (cytoplasm)

54. L-Valine carboxy-lyase (VALCL)
   H+ + L-valine <=> CO2 + Isobutylamine  (cytoplasm)
   Genes: WP_031655407.1 or WP_003087961.1 or PADK2_RS18880